Pathway: Metabolic pathways - Methyloversatilis sp. RAC08 (part 3 of 7)
KEGG pathway metr01100
Organism: Methyloversatilis sp. RAC08 (Prokaryotes > Bacteria > Betaproteobacteria > Methyloversatilis)
Projected from a reference pathway through KEGG orthologs, so not all of it need apply to this organism.

[Lycopene biosynthesis, geranylgeranyl-PP => lycopene (module M00097, complete in this genome)]
(12) all-trans-Neurosporene <=> Lycopene. all-trans-Neurosporene + Reduced acceptor + Oxygen <=> Lycopene + Acceptor + 2 H2O (R04800, EC 1.3.99.26, 1.3.99.31). Catalysed by phytoene desaturase: crtI.

[Pyrimidine deoxyribonucleotide biosynthesis, UDP => dTTP (module M00938, complete in this genome)]
(1) UDP <=> dUDP. Reaction R02018 (BSY238_3027, BSY238_875, BSY238_874), as in step 7 of module M00053.
(2) dUDP <=> dUTP. Reaction R02331 (BSY238_46), as in step 8 of module M00053.
(3) dUTP <=> dUMP. dUTP + H2O <=> dUMP + Diphosphate (R02100, EC 3.6.1.23). Catalysed by dUTP diphosphatase: dut (BSY238_520).
(4) dUMP <=> dTMP. dUMP + 5,10-Methylenetetrahydrofolate <=> Dihydrofolate + dTMP (R02101, EC 2.1.1.45). Catalysed by thymidylate synthase: thyA (BSY238_1512).
(5) dTMP <=> dTDP. ATP + dTMP <=> ADP + dTDP (R02094, EC 2.7.4.9). Catalysed by dTMP kinase: tmk (BSY238_333).
(6) dTDP <=> dTTP. ATP + dTDP <=> ADP + dTTP (R02093, EC 2.7.4.6). Catalysed by nucleoside-diphosphate kinase: BSY238_46.

[Spirilloxanthin biosynthesis, bacteria, lycopene => spirilloxanthin (module M01039, complete in this genome)]
(1) Lycopene <=> 1-Hydroxy-1,2-dihydrolycopene. Lycopene + H2O <=> 1-Hydroxy-1,2-dihydrolycopene (R07519, EC 4.2.1.131). Catalysed by carotenoid 1,2-hydratase: BSY238_2444.
(2) 1-Hydroxy-1,2-dihydrolycopene <=> 3,4-Dehydrorhodopin. 1-Hydroxy-1,2-dihydrolycopene + Acceptor <=> 3,4-Dehydrorhodopin + Reduced acceptor (R07520, EC 1.3.99.27). Catalysed by 1-hydroxycarotenoid 3,4-desaturase: crtI (BSY238_2435).
(3) 3,4-Dehydrorhodopin <=> Anhydrorhodovibrin. 3,4-Dehydrorhodopin + S-Adenosyl-L-methionine <=> Anhydrorhodovibrin + S-Adenosyl-L-homocysteine (R07521, EC 2.1.1.210). Catalysed by demethylspheroidene O-methyltransferase: BSY238_2446.
(4) Anhydrorhodovibrin <=> Rhodovibrin. Anhydrorhodovibrin + H2O <=> Rhodovibrin (R07522, EC 4.2.1.131). Catalysed by carotenoid 1,2-hydratase: BSY238_2444.
(5) Rhodovibrin <=> Hydroxyspirilloxanthin (R07523, EC 1.3.99.27). Catalysed by 1-hydroxycarotenoid 3,4-desaturase: crtI.
(6) Hydroxyspirilloxanthin <=> Spirilloxanthin. Hydroxyspirilloxanthin + S-Adenosyl-L-methionine <=> Spirilloxanthin + S-Adenosyl-L-homocysteine (R07524, EC 2.1.1.210). Catalysed by demethylspheroidene O-methyltransferase: BSY238_2446.

[Ornithine biosynthesis, glutamate => ornithine (module M00028, complete in this genome)]
(1) L-Glutamate <=> N-Acetyl-L-glutamate. Acetyl-CoA + L-Glutamate <=> CoA + N-Acetyl-L-glutamate (R00259, EC 2.3.1.1). Catalysed by glutamate N-acetyltransferase / amino-acid N-acetyltransferase: argJ (BSY238_2653); amino-acid N-acetyltransferase: argA (BSY238_1253).
(2) N-Acetyl-L-glutamate <=> N-Acetyl-L-glutamate 5-phosphate. ATP + N-Acetyl-L-glutamate <=> ADP + N-Acetyl-L-glutamate 5-phosphate (R02649, EC 2.7.2.8). Catalysed by acetylglutamate kinase: argB (BSY238_1458).
(3) N-Acetyl-L-glutamate 5-phosphate <=> N-Acetyl-L-glutamate 5-semialdehyde. N-Acetyl-L-glutamate 5-semialdehyde + Orthophosphate + NADP+ <=> N-Acetyl-L-glutamate 5-phosphate + NADPH + H+ (R03443, EC 1.2.1.38). Catalysed by N-acetyl-gamma-glutamyl-phosphate reductase: argC (BSY238_1435).
(4) N-Acetyl-L-glutamate 5-semialdehyde <=> N-Acetylornithine. N-Acetylornithine + 2-Oxoglutarate <=> N-Acetyl-L-glutamate 5-semialdehyde + L-Glutamate (R02283, EC 2.6.1.11). Catalysed by acetylornithine/N-succinyldiaminopimelate aminotransferase: argD.
(5) N-Acetylornithine <=> L-Ornithine. N-Acetylornithine + L-Glutamate <=> L-Ornithine + N-Acetyl-L-glutamate (R02282, EC 2.3.1.35). Catalysed by glutamate N-acetyltransferase / amino-acid N-acetyltransferase: argJ.

[Guanine ribonucleotide biosynthesis, IMP => GDP,GTP (module M00050, complete in this genome)]
(1) IMP <=> Xanthosine 5'-phosphate. IMP + NAD+ + H2O <=> Xanthosine 5'-phosphate + NADH + H+ (R01130, EC 1.1.1.205). Catalysed by IMP dehydrogenase: guaB (BSY238_3214).
(2) Xanthosine 5'-phosphate <=> GMP. ATP + Xanthosine 5'-phosphate + Ammonia <=> AMP + Diphosphate + GMP (R01230, EC 6.3.5.2). Catalysed by GMP synthase (glutamine-hydrolysing): guaA (BSY238_3215). Alternatively: ATP + Xanthosine 5'-phosphate + L-Glutamine + H2O <=> AMP + Diphosphate + GMP + L-Glutamate (R01231, EC 6.3.5.2). Catalysed by GMP synthase (glutamine-hydrolysing): guaA.
(3) GMP <=> GDP. ATP + GMP <=> ADP + GDP (R00332, EC 2.7.4.8). Catalysed by guanylate kinase: gmk (BSY238_1379).
(4) GDP <=> GTP. ATP + GDP <=> ADP + GTP (R00330, EC 2.7.4.6). Catalysed by nucleoside-diphosphate kinase: BSY238_46.

[Pyrimidine ribonucleotide biosynthesis, UMP => UDP/UTP,CDP/CTP (module M00052, complete in this genome)]
(1) UMP <=> UDP. ATP + UMP <=> ADP + UDP (R00158, EC 2.7.4.22). Catalysed by uridylate kinase: pyrH (BSY238_178).
(2) UDP <=> UTP. ATP + UDP <=> ADP + UTP (R00156, EC 2.7.4.6). Catalysed by nucleoside-diphosphate kinase: BSY238_46.
(3) UTP <=> CTP. ATP + UTP + Ammonia <=> ADP + Orthophosphate + CTP (R00571, EC 6.3.4.2). Catalysed by CTP synthase: pyrG (BSY238_270). Alternatively: ATP + UTP + L-Glutamine + H2O <=> ADP + Orthophosphate + CTP + L-Glutamate (R00573, EC 6.3.4.2). Catalysed by CTP synthase: pyrG.
(4) CTP <=> CDP. ATP + CDP <=> ADP + CTP (R00570, EC 2.7.4.6). Catalysed by nucleoside-diphosphate kinase: BSY238_46.

[NAD biosynthesis, aspartate => quinolinate => NAD (module M00115, complete in this genome)]
(1) L-Aspartate <=> Iminoaspartate. L-Aspartate + Oxygen <=> Iminoaspartate + Hydrogen peroxide (R00481, EC 1.4.3.16). Catalysed by L-aspartate oxidase: nadB (BSY238_3422).
(2) Iminoaspartate <=> Quinolinate. Quinolinate + 2 H2O + Orthophosphate <=> Iminoaspartate + Glycerone phosphate (R04292, EC 2.5.1.72). Catalysed by quinolinate synthase: nadA (BSY238_1003).
(3) Quinolinate <=> Nicotinate D-ribonucleotide. Nicotinate D-ribonucleotide + Diphosphate + CO2 <=> Quinolinate + 5-Phospho-alpha-D-ribose 1-diphosphate (R03348, EC 2.4.2.19). Catalysed by nicotinate-nucleotide pyrophosphorylase (carboxylating): nadC (BSY238_5).
(4) Nicotinate D-ribonucleotide <=> Deamino-NAD+. ATP + Nicotinate D-ribonucleotide <=> Diphosphate + Deamino-NAD+ (R03005, EC 2.7.7.18). Catalysed by nicotinate-nucleotide adenylyltransferase: nadD (BSY238_2162).
(5) Deamino-NAD+ <=> NAD+. ATP + Deamino-NAD+ + L-Glutamine + H2O <=> AMP + Diphosphate + NAD+ + L-Glutamate (R00257, EC 6.3.5.1). Catalysed by NAD+ synthase (glutamine-hydrolysing): nadE (BSY238_2987).

[Pantothenate biosynthesis, valine/L-aspartate => pantothenate (module M00119, complete in this genome)]
(1) L-Valine <=> 3-Methyl-2-oxobutanoic acid. Reaction R01214 (ilvE), as in step 5 of module M00019.
(2) 3-Methyl-2-oxobutanoic acid <=> 2-Dehydropantoate. 5,10-Methylenetetrahydrofolate + 3-Methyl-2-oxobutanoic acid + H2O <=> Tetrahydrofolate + 2-Dehydropantoate (R01226, EC 2.1.2.11). Catalysed by 3-methyl-2-oxobutanoate hydroxymethyltransferase: panB (BSY238_899).
(3) 2-Dehydropantoate <=> (R)-Pantoate. (R)-Pantoate + NADP+ <=> 2-Dehydropantoate + NADPH + H+ (R02472, EC 1.1.1.169). Catalysed by 2-dehydropantoate 2-reductase: BSY238_1664, BSY238_3464.
(4) New starting compound: L-Aspartate <=> beta-Alanine. L-Aspartate <=> beta-Alanine + CO2 (R00489, EC 4.1.1.11). Catalysed by aspartate 1-decarboxylase: panD (BSY238_901).
(5) (R)-Pantoate + beta-Alanine <=> Pantothenate. ATP + (R)-Pantoate + beta-Alanine <=> AMP + Diphosphate + Pantothenate (R02473, EC 6.3.2.1). Catalysed by pantoate--beta-alanine ligase: panC (BSY238_900).

[Coenzyme A biosynthesis, pantothenate => CoA (module M00120, complete in this genome)]
(1) Pantothenate <=> D-4'-Phosphopantothenate. ATP + Pantothenate <=> ADP + D-4'-Phosphopantothenate (R03018, EC 2.7.1.33). Catalysed by type III pantothenate kinase: coaX (BSY238_996).
(2) D-4'-Phosphopantothenate <=> (R)-4'-Phosphopantothenoyl-L-cysteine. CTP + D-4'-Phosphopantothenate + L-Cysteine <=> CMP + Diphosphate + (R)-4'-Phosphopantothenoyl-L-cysteine (R04231, EC 6.3.2.5). Catalysed by phosphopantothenoylcysteine decarboxylase / phosphopantothenate---cysteine ligase: coaBC (BSY238_521).
(3) (R)-4'-Phosphopantothenoyl-L-cysteine <=> Pantetheine 4'-phosphate. (R)-4'-Phosphopantothenoyl-L-cysteine <=> Pantetheine 4'-phosphate + CO2 (R03269, EC 4.1.1.36). Catalysed by phosphopantothenoylcysteine decarboxylase / phosphopantothenate---cysteine ligase: coaBC.
(4) Pantetheine 4'-phosphate <=> Dephospho-CoA. ATP + Pantetheine 4'-phosphate <=> Diphosphate + Dephospho-CoA (R03035, EC 2.7.7.3). Catalysed by pantetheine-phosphate adenylyltransferase: coaD (BSY238_2713).
(5) Dephospho-CoA <=> CoA. ATP + Dephospho-CoA <=> ADP + CoA (R00130, EC 2.7.1.24). Catalysed by dephospho-CoA kinase: coaE (BSY238_994).

[Biotin biosynthesis, pimeloyl-ACP/CoA => biotin (module M00123, complete in this genome)]
(1) Pimeloyl-[acyl-carrier protein] <=> 8-Amino-7-oxononanoate. Pimeloyl-[acyl-carrier protein] + L-Alanine <=> 8-Amino-7-oxononanoate + Acyl-carrier protein + CO2 (R10124, EC 2.3.1.47). Catalysed by 8-amino-7-oxononanoate synthase: bioF (BSY238_2344).
(2) New starting compound: Pimeloyl-CoA <=> 8-Amino-7-oxononanoate. Pimeloyl-CoA + L-Alanine <=> 8-Amino-7-oxononanoate + CoA + CO2 (R03210, EC 2.3.1.47). Catalysed by 8-amino-7-oxononanoate synthase: bioF.
(3) 8-Amino-7-oxononanoate <=> 7,8-Diaminononanoate. S-Adenosyl-L-methionine + 8-Amino-7-oxononanoate <=> S-Adenosyl-4-methylthio-2-oxobutanoate + 7,8-Diaminononanoate (R03231, EC 2.6.1.62). Catalysed by adenosylmethionine---8-amino-7-oxononanoate aminotransferase: bioA (BSY238_2343).
(4) 7,8-Diaminononanoate <=> Dethiobiotin. ATP + 7,8-Diaminononanoate + CO2 <=> ADP + Orthophosphate + Dethiobiotin (R03182, EC 6.3.3.3). Catalysed by dethiobiotin synthetase: bioD (BSY238_2347).
(5) Dethiobiotin <=> Biotin. Dethiobiotin + Sulfur donor + 2 S-Adenosyl-L-methionine + 2 e- + 2 H+ <=> Biotin + 2 L-Methionine + 2 5'-Deoxyadenosine (R01078, EC 2.8.1.6). Catalysed by biotin synthase: bioB (BSY238_1473).

[Molybdenum cofactor biosynthesis, GTP => molybdenum cofactor (module M00880, complete in this genome)]
(1) GTP <=> (8S)-3',8-Cyclo-7,8-dihydroguanosine 5'-triphosphate. GTP + S-Adenosyl-L-methionine + Reduced acceptor <=> (8S)-3',8-Cyclo-7,8-dihydroguanosine 5'-triphosphate + 5'-Deoxyadenosine + L-Methionine + Acceptor (R09394, EC 4.1.99.22). Catalysed by GTP 3',8-cyclase: moaA (BSY238_794).
(2) (8S)-3',8-Cyclo-7,8-dihydroguanosine 5'-triphosphate <=> Precursor Z. (8S)-3',8-Cyclo-7,8-dihydroguanosine 5'-triphosphate + H2O <=> Precursor Z + Diphosphate (R11372, EC 4.6.1.17). Catalysed by cyclic pyranopterin monophosphate synthase: moaC (BSY238_2566).
(3) Precursor Z <=> Molybdopterin. Precursor Z + 2 Thiocarboxy-[sulfur-carrier protein] <=> Molybdopterin + 2 Sulfur-carrier protein (R09395, EC 2.8.1.12). Catalysed by molybdopterin synthase catalytic subunit: BSY238_828.
(4) Molybdopterin <=> Adenylated molybdopterin. ATP + Molybdopterin <=> Diphosphate + Adenylated molybdopterin (R09726, EC 2.7.7.75). Catalysed by molybdopterin adenylyltransferase: BSY238_1505.
(5) Adenylated molybdopterin <=> Molybdoenzyme molybdenum cofactor. Adenylated molybdopterin + Molybdate <=> Molybdoenzyme molybdenum cofactor + AMP + H2O (R09735, EC 2.10.1.1). Catalysed by molybdopterin molybdotransferase: BSY238_797, BSY238_831.

[Adenine ribonucleotide biosynthesis, IMP => ADP,ATP (module M00049, complete in this genome)]
(1) IMP <=> N6-(1,2-Dicarboxyethyl)-AMP. GTP + IMP + L-Aspartate <=> GDP + Orthophosphate + N6-(1,2-Dicarboxyethyl)-AMP (R01135, EC 6.3.4.4). Catalysed by adenylosuccinate synthase: purA (BSY238_31).
(2) N6-(1,2-Dicarboxyethyl)-AMP <=> AMP. N6-(1,2-Dicarboxyethyl)-AMP <=> Fumarate + AMP (R01083, EC 4.3.2.2). Catalysed by adenylosuccinate lyase: purB.
(3) AMP <=> ADP. ATP + AMP <=> 2 ADP (R00127, EC 2.7.4.3). Catalysed by adenylate kinase: BSY238_3347.
(4) ADP <=> ATP. ATP + NDP <=> ADP + Nucleoside triphosphate (R00331, EC 2.7.4.6). Catalysed by nucleoside-diphosphate kinase: BSY238_46.

[CMP-KDO biosynthesis, ribulose-5P => CMP-KDO (module M00063, complete in this genome)]
(1) D-Ribulose 5-phosphate <=> D-Arabinose 5-phosphate. D-Arabinose 5-phosphate <=> D-Ribulose 5-phosphate (R01530, EC 5.3.1.13). Catalysed by arabinose-5-phosphate isomerase: BSY238_981.
(2) D-Arabinose 5-phosphate <=> 3-Deoxy-D-manno-octulosonate 8-phosphate. 3-Deoxy-D-manno-octulosonate 8-phosphate + Orthophosphate <=> Phosphoenolpyruvate + D-Arabinose 5-phosphate + H2O (R03254, EC 2.5.1.55). Catalysed by 2-dehydro-3-deoxyphosphooctonate aldolase (KDO 8-P synthase): kdsA (BSY238_269).
(3) 3-Deoxy-D-manno-octulosonate 8-phosphate <=> 3-Deoxy-D-manno-octulosonate. 3-Deoxy-D-manno-octulosonate 8-phosphate + H2O <=> 3-Deoxy-D-manno-octulosonate + Orthophosphate (R03350, EC 3.1.3.45). Catalysed by 3-deoxy-D-manno-octulosonate 8-phosphate phosphatase (KDO 8-P phosphatase): BSY238_982.
(4) 3-Deoxy-D-manno-octulosonate <=> CMP-3-deoxy-D-manno-octulosonate. CTP + 3-Deoxy-D-manno-octulosonate <=> Diphosphate + CMP-3-deoxy-D-manno-octulosonate (R03351, EC 2.7.7.38). Catalysed by 3-deoxy-manno-octulosonate cytidylyltransferase (CMP-KDO synthetase): kdsB (BSY238_3346).

[C1-unit interconversion, prokaryotes (module M00140, complete in this genome)]
(1) Tetrahydrofolate <=> 5,10-Methylenetetrahydrofolate. Reaction R00945 (BSY238_257), as in step 1 of module M00346.
(2) 5,10-Methylenetetrahydrofolate <=> 5,10-Methenyltetrahydrofolate. 5,10-Methylenetetrahydrofolate + NADP+ <=> 5,10-Methenyltetrahydrofolate + NADPH (R01220, EC 1.5.1.5). Catalysed by methylenetetrahydrofolate/methylenetetrahydromethanopterin dehydrogenase (NADP+): mtdA (BSY238_260).
(3) 5,10-Methenyltetrahydrofolate <=> 10-Formyltetrahydrofolate. 5,10-Methenyltetrahydrofolate + H2O <=> 10-Formyltetrahydrofolate + H+ (R01655, EC 3.5.4.9). Catalysed by methenyltetrahydrofolate cyclohydrolase: fchA (BSY238_261).
(4) 10-Formyltetrahydrofolate <=> Tetrahydrofolate. Tetrahydrofolate + Formate + ATP <=> ADP + Orthophosphate + 10-Formyltetrahydrofolate (R00943, EC 6.3.4.3). Catalysed by formate--tetrahydrofolate ligase: BSY238_252.

[Glycine cleavage system (module M00621, complete in this genome)]
(1) Glycine + Lipoylprotein <=> [Protein]-S8-aminomethyldihydrolipoyllysine + CO2 (R03425, EC 1.4.4.2). Catalysed by glycine cleavage system P protein (glycine dehydrogenase): gcvP (BSY238_2178).
(2) [Protein]-S8-aminomethyldihydrolipoyllysine + Tetrahydrofolate <=> Dihydrolipoylprotein + 5,10-Methylenetetrahydrofolate + Ammonia (R04125, EC 2.1.2.10). Catalysed by glycine cleavage system T protein (aminomethyltransferase): gcvT (BSY238_2177).
(3) Dihydrolipoylprotein <=> Lipoylprotein. Dihydrolipoylprotein + NAD+ <=> Lipoylprotein + NADH + H+ (R03815, EC 1.8.1.4). Catalysed by dihydrolipoyl dehydrogenase: BSY238_2342, lpdA.
(4) From the substrate of step 2: Glycine + Tetrahydrofolate <=> Ammonia + 5,10-Methylenetetrahydrofolate. Glycine + Tetrahydrofolate + NAD+ <=> 5,10-Methylenetetrahydrofolate + Ammonia + CO2 + NADH + H+ (R01221, EC 1.4.1.27). Catalysed by glycine cleavage system P protein (glycine dehydrogenase): gcvP; dihydrolipoyl dehydrogenase: BSY238_2342, lpdA; glycine cleavage system T protein (aminomethyltransferase): gcvT; glycine cleavage system H protein: gcvH (BSY238_3579).

[Leucine biosynthesis, 2-oxoisovalerate => 2-oxoisocaproate (module M00432, complete in this genome)]
(1) 3-Methyl-2-oxobutanoic acid + Acetyl-CoA <=> alpha-Isopropylmalate. alpha-Isopropylmalate + CoA <=> Acetyl-CoA + 3-Methyl-2-oxobutanoic acid + H2O (R01213, EC 2.3.3.13). Catalysed by 2-isopropylmalate synthase: leuA (BSY238_2584).
(2) alpha-Isopropylmalate => (2R,3S)-3-Isopropylmalate. alpha-Isopropylmalate <=> 2-Isopropylmaleate + H2O (R03968, EC 4.2.1.33). Catalysed by 3-isopropylmalate/(R)-2-methylmalate dehydratase large subunit: leuC (BSY238_737); 3-isopropylmalate/(R)-2-methylmalate dehydratase small subunit: leuD (BSY238_735). Then: (2R,3S)-3-Isopropylmalate <=> 2-Isopropylmaleate + H2O (R04001, EC 4.2.1.33). Catalysed by 3-isopropylmalate/(R)-2-methylmalate dehydratase large subunit: leuC; 3-isopropylmalate/(R)-2-methylmalate dehydratase small subunit: leuD.
(3) (2R,3S)-3-Isopropylmalate <=> 4-Methyl-2-oxopentanoate. (2R,3S)-3-Isopropylmalate + NAD+ <=> (2S)-2-Isopropyl-3-oxosuccinate + NADH + H+ (R04426, EC 1.1.1.85). Catalysed by 3-isopropylmalate dehydrogenase: leuB (BSY238_734). Then: 4-Methyl-2-oxopentanoate + CO2 <=> (2S)-2-Isopropyl-3-oxosuccinate (R01652). Non-enzymatic.

[Fatty acid biosynthesis, initiation (module M00082, complete in this genome)]
(1) Acetyl-CoA <=> Malonyl-CoA. ATP + Acetyl-CoA + HCO3- <=> ADP + Orthophosphate + Malonyl-CoA (R00742, EC 6.4.1.2). Catalysed by acetyl-CoA carboxylase, biotin carboxylase subunit: accC (BSY238_2235); acetyl-CoA carboxylase carboxyl transferase subunit alpha: accA (BSY238_605); acetyl-CoA carboxylase carboxyl transferase subunit beta: accD (BSY238_726); acetyl-CoA carboxylase biotin carboxyl carrier protein: accB (BSY238_2236).
(2) Malonyl-CoA <=> Malonyl-[acyl-carrier protein]. Malonyl-CoA + Acyl-carrier protein <=> CoA + Malonyl-[acyl-carrier protein] (R01626, EC 2.3.1.39). Catalysed by [acyl-carrier-protein] S-malonyltransferase: fabD (BSY238_3418).
(3) From the substrate of step 1: Acetyl-CoA <=> Acetyl-[acyl-carrier protein]. Reaction R01624. No gene is listed for this step.
(4) Acetyl-[acyl-carrier protein] + Malonyl-[acyl-carrier protein] <=> Acetoacetyl-[acp]. Reaction R04355 (fabF), as in step 1 of module M00083.
* Alternative to steps 3-4: Acetyl-CoA + Malonyl-[acyl-carrier protein] <=> Acetoacetyl-[acp]. Acetyl-CoA + Malonyl-[acyl-carrier protein] <=> Acetoacetyl-[acp] + CoA + CO2 (R10707, EC 2.3.1.180). Catalysed by 3-oxoacyl-[acyl-carrier-protein] synthase III: fabH (BSY238_3417).

[dTDP-L-Rha biosynthesis, Glc-1P => dTDP-L-Rha (module M00793, complete in this genome)]
(1) D-Glucose 1-phosphate <=> dTDP-glucose. dTTP + D-Glucose 1-phosphate <=> Diphosphate + dTDP-glucose (R02328, EC 2.7.7.24). Catalysed by glucose-1-phosphate thymidylyltransferase: rfbA (BSY238_403).
(2) dTDP-glucose <=> dTDP-4-oxo-6-deoxy-D-glucose. dTDP-glucose <=> dTDP-4-oxo-6-deoxy-D-glucose + H2O (R06513, EC 4.2.1.46). Catalysed by dTDP-glucose 4,6-dehydratase: rfbB (BSY238_405).
(3) dTDP-4-oxo-6-deoxy-D-glucose <=> dTDP-4-dehydro-beta-L-rhamnose (R06514, EC 5.1.3.13). Catalysed by dTDP-4-dehydrorhamnose 3,5-epimerase: rfbC (BSY238_401).
(4) dTDP-4-dehydro-beta-L-rhamnose <=> dTDP-L-rhamnose. dTDP-L-rhamnose + NADP+ <=> dTDP-4-dehydro-beta-L-rhamnose + NADPH + H+ (R02777, EC 1.1.1.133). Catalysed by dTDP-4-dehydrorhamnose reductase: rfbD (BSY238_404).

[Lipoic acid biosynthesis, plants and bacteria, octanoyl-ACP => dihydrolipoyl-E2/H (module M00881, complete in this genome)]
(1) Octanoyl-[acp] <=> [Lipoyl-carrier protein E2]-N6-octanoyl-L-lysine. Octanoyl-[acp] + Lipoyl-carrier protein E2 <=> [Lipoyl-carrier protein E2]-N6-octanoyl-L-lysine + Acyl-carrier protein (R12427, EC 2.3.1.181). Catalysed by lipoyl(octanoyl) transferase: lipB (BSY238_1932).
(2) [Lipoyl-carrier protein E2]-N6-octanoyl-L-lysine <=> Enzyme N6-(dihydrolipoyl)lysine. [Lipoyl-carrier protein E2]-N6-octanoyl-L-lysine + [Fe-S] cluster scaffold protein carrying a [4Fe-4S]2+ cluster + 2 S-Adenosyl-L-methionine + 2 Reduced [2Fe-2S] ferredoxin + 8 H+ <=> Enzyme N6-(dihydrolipoyl)lysine + [Fe-S] cluster scaffold protein + 2 Hydrogen sulfide + 4 Fe2+ + 2 L-Methionine + 2 5'-Deoxyadenosine + 2 Oxidized [2Fe-2S] ferredoxin (R12423, EC 2.8.1.8). Catalysed by lipoyl synthase: lipA (BSY238_1330), lipA (BSY238_1931).
(3) From the substrate of step 1: Octanoyl-[acp] <=> [Glycine cleavage system H]-N6-octanoyl-L-lysine. Octanoyl-[acp] + Glycine cleavage system H <=> [Glycine cleavage system H]-N6-octanoyl-L-lysine + Acyl-carrier protein (R12428, EC 2.3.1.181). Catalysed by lipoyl(octanoyl) transferase: lipB.
(4) [Glycine cleavage system H]-N6-octanoyl-L-lysine <=> Dihydrolipoylprotein. [Glycine cleavage system H]-N6-octanoyl-L-lysine + [Fe-S] cluster scaffold protein carrying a [4Fe-4S]2+ cluster + 2 S-Adenosyl-L-methionine + 2 Reduced [2Fe-2S] ferredoxin + 8 H+ <=> Dihydrolipoylprotein + [Fe-S] cluster scaffold protein + 2 Hydrogen sulfide + 4 Fe2+ + 2 L-Methionine + 2 5'-Deoxyadenosine + 2 Oxidized [2Fe-2S] ferredoxin (R12424, EC 2.8.1.8). Catalysed by lipoyl synthase: lipA.

[UDP-GalNAcA biosynthesis, UDP-GlcNAc => UDP-GalNAcA (module M01036, complete in this genome)]
(1) UDP-N-acetyl-alpha-D-glucosamine <=> UDP-N-acetyl-2-amino-2-deoxy-D-glucuronate. UDP-N-acetyl-alpha-D-glucosamine + 2 NAD+ + H2O <=> UDP-N-acetyl-2-amino-2-deoxy-D-glucuronate + 2 NADH + 2 H+ (R00421, EC 1.1.1.136). Catalysed by UDP-N-acetyl-D-glucosamine/UDP-N-acetyl-D-galactosamine dehydrogenase: BSY238_1045.
(2) UDP-N-acetyl-2-amino-2-deoxy-D-glucuronate <=> UDP-N-acetyl-D-galactosaminuronic acid (R08706, EC 5.1.3.45). Catalysed by UDP-N-acetylglucosamine/UDP-N-acetyl-alpha-D-glucosaminouronate 4-epimerase: BSY238_1044.
(3) From the substrate of step 1: UDP-N-acetyl-alpha-D-glucosamine <=> UDP-N-acetyl-D-galactosamine (R00418, EC 5.1.3.7). Catalysed by UDP-N-acetylglucosamine/UDP-N-acetyl-alpha-D-glucosaminouronate 4-epimerase: BSY238_1044.
(4) UDP-N-acetyl-D-galactosamine <=> UDP-N-acetyl-D-galactosaminuronic acid. UDP-N-acetyl-D-galactosamine + 2 NAD+ + H2O <=> UDP-N-acetyl-D-galactosaminuronic acid + 2 NADH + 2 H+ (R06894, EC 1.1.1.-). Catalysed by UDP-N-acetyl-D-glucosamine/UDP-N-acetyl-D-galactosamine dehydrogenase: BSY238_1045.

[UDP-MurNAc biosynthesis, anhMurNAc => UDP-MurNAc (module M00996, complete in this genome)]
(1) 1,6-Anhydro-N-acetyl-beta-muramate <=> N-Acetylmuramic acid 6-phosphate. ATP + 1,6-Anhydro-N-acetyl-beta-muramate + H2O <=> ADP + N-Acetylmuramic acid 6-phosphate (R12755, EC 2.7.1.170). Catalysed by anhydro-N-acetylmuramic acid kinase: BSY238_1431.
(2) N-Acetylmuramic acid 6-phosphate <=> N-Acetylmuramate. N-Acetylmuramic acid 6-phosphate + H2O <=> N-Acetylmuramate + Orthophosphate (R11785, EC 3.1.3.105). Catalysed by N-acetyl-D-muramate 6-phosphate phosphatase: BSY238_3079.
(3) N-Acetylmuramate <=> N-Acetylmuramic acid alpha-1-phosphate. N-Acetylmuramate + ATP <=> N-Acetylmuramic acid alpha-1-phosphate + ADP (R11024, EC 2.7.1.221). Catalysed by N-acetylmuramate 1-kinase: BSY238_2785.
(4) N-Acetylmuramic acid alpha-1-phosphate <=> UDP-N-acetylmuramate. N-Acetylmuramic acid alpha-1-phosphate + UTP <=> UDP-N-acetylmuramate + Diphosphate (R11025, EC 2.7.7.99). Catalysed by N-acetyl-alpha-D-muramate 1-phosphate uridylyltransferase: BSY238_2783.

[Phenylalanine biosynthesis, chorismate => phenylpyruvate => phenylalanine (module M00024, complete in this genome)]
(1) Chorismate <=> Prephenate (R01715, EC 5.4.99.5). Catalysed by chorismate mutase / prephenate dehydratase: pheA (BSY238_3085).
(2) Prephenate <=> Phenylpyruvate. Prephenate <=> Phenylpyruvate + H2O + CO2 (R01373, EC 4.2.1.51). Catalysed by chorismate mutase / prephenate dehydratase: pheA.
(3) Phenylpyruvate <=> L-Phenylalanine. L-Phenylalanine + 2-Oxoglutarate <=> Phenylpyruvate + L-Glutamate (R00694, EC 2.6.1.57, 2.6.1.9). Catalysed by histidinol-phosphate aminotransferase: hisC; aromatic-amino-acid transaminase: BSY238_140.

[Tyrosine biosynthesis, chorismate => HPP => tyrosine (module M00025, complete in this genome)]
(1) Chorismate <=> Prephenate. Reaction R01715 (pheA), as in step 1 of module M00024.
(2) Prephenate <=> 3-(4-Hydroxyphenyl)pyruvate. Prephenate + NAD+ <=> 3-(4-Hydroxyphenyl)pyruvate + CO2 + NADH + H+ (R01728, EC 1.3.1.12). Catalysed by prephenate dehydrogenase: BSY238_3087.
(3) 3-(4-Hydroxyphenyl)pyruvate <=> L-Tyrosine. L-Tyrosine + 2-Oxoglutarate <=> 3-(4-Hydroxyphenyl)pyruvate + L-Glutamate (R00734, EC 2.6.1.57, 2.6.1.9). Catalysed by histidinol-phosphate aminotransferase: hisC; aromatic-amino-acid transaminase: BSY238_140.

[Proline biosynthesis, glutamate => proline (module M00015, complete in this genome)]
(1) L-Glutamate <=> L-Glutamyl 5-phosphate. ATP + L-Glutamate <=> ADP + L-Glutamyl 5-phosphate (R00239, EC 2.7.2.11). Catalysed by glutamate 5-kinase: proB (BSY238_885).
(2) L-Glutamyl 5-phosphate <=> L-Glutamate 5-semialdehyde. L-Glutamate 5-semialdehyde + Orthophosphate + NADP+ <=> L-Glutamyl 5-phosphate + NADPH + H+ (R03313, EC 1.2.1.41). Catalysed by glutamate-5-semialdehyde dehydrogenase: proA (BSY238_2292).
(3) L-Glutamate 5-semialdehyde <=> (S)-1-Pyrroline-5-carboxylate. L-Glutamate 5-semialdehyde <=> (S)-1-Pyrroline-5-carboxylate + H2O (R03314). Non-enzymatic.
(4) (S)-1-Pyrroline-5-carboxylate <=> L-Proline. L-Proline + NADP+ <=> (S)-1-Pyrroline-5-carboxylate + NADPH + H+ (R01251, EC 1.5.1.2). Catalysed by pyrroline-5-carboxylate reductase: proC (BSY238_2213).

[Assimilatory nitrate reduction, nitrate => ammonia (module M00531, complete in this genome)]
(1) Nitrate <=> Nitrite. Nitrite + Acceptor + H2O <=> Nitrate + Reduced acceptor (R00798, EC 1.7.99.-). Catalysed by nitrate reductase / nitrite oxidoreductase, alpha subunit: BSY238_1272; nitrate reductase / nitrite oxidoreductase, beta subunit: narH (BSY238_1273); assimilatory nitrate reductase catalytic subunit: BSY238_3504; nitrate reductase gamma subunit: narI (BSY238_1275).
(2) Nitrite <=> Ammonia. Ammonia + 3 NAD+ + 2 H2O <=> Nitrite + 3 NADH + 3 H+ (R00787, EC 1.7.1.4). Catalysed by nitrite reductase [NAD(P)H] small subunit: nirD (BSY238_3507); nitrite reductase [NAD(P)H] large subunit: nirB (BSY238_3508). Alternatively: Ammonia + 3 NADP+ + 2 H2O <=> Nitrite + 3 NADPH + 3 H+ (R00789, EC 1.7.1.4). Catalysed by nitrite reductase [NAD(P)H] small subunit: nirD; nitrite reductase [NAD(P)H] large subunit: nirB.

[Phosphatidylcholine (PC) biosynthesis, PE => PC (module M00091, complete in this genome)]
(1) Phosphatidylethanolamine <=> Phosphatidyl-N-methylethanolamine. S-Adenosyl-L-methionine + Phosphatidylethanolamine <=> S-Adenosyl-L-homocysteine + Phosphatidyl-N-methylethanolamine (R02056, EC 2.1.1.17). Catalysed by phosphatidylethanolamine/phosphatidyl-N-methylethanolamine N-methyltransferase: BSY238_2663.
(2) Phosphatidyl-N-methylethanolamine <=> Phosphatidyl-N-dimethylethanolamine. S-Adenosyl-L-methionine + Phosphatidyl-N-methylethanolamine <=> S-Adenosyl-L-homocysteine + Phosphatidyl-N-dimethylethanolamine (R03424, EC 2.1.1.71). Catalysed by phosphatidylethanolamine/phosphatidyl-N-methylethanolamine N-methyltransferase: BSY238_2663.
(3) Phosphatidyl-N-dimethylethanolamine <=> Phosphatidylcholine. S-Adenosyl-L-methionine + Phosphatidyl-N-dimethylethanolamine <=> S-Adenosyl-L-homocysteine + Phosphatidylcholine (R01320, EC 2.1.1.71). Catalysed by phosphatidylethanolamine/phosphatidyl-N-methylethanolamine N-methyltransferase: BSY238_2663.

[Phosphatidylethanolamine (PE) biosynthesis, PA => PS => PE (module M00093, complete in this genome)]
(1) Phosphatidate <=> CDP-diacylglycerol. CTP + Phosphatidate <=> Diphosphate + CDP-diacylglycerol (R01799, EC 2.7.7.41). Catalysed by phosphatidate cytidylyltransferase: BSY238_175.
(2) CDP-diacylglycerol <=> Phosphatidylserine. CDP-diacylglycerol + L-Serine <=> CMP + Phosphatidylserine (R01800, EC 2.7.8.8). Catalysed by CDP-diacylglycerol---serine O-phosphatidyltransferase: pssA (BSY238_2583).
(3) Phosphatidylserine <=> Phosphatidylethanolamine. Phosphatidylserine <=> Phosphatidylethanolamine + CO2 (R02055, EC 4.1.1.65). Catalysed by phosphatidylserine decarboxylase: psd (BSY238_3555), psd (BSY238_854).

[Arginine biosynthesis, ornithine => arginine (module M00844, complete in this genome)]
(1) Carbamoyl phosphate + L-Ornithine <=> L-Citrulline. Carbamoyl phosphate + L-Ornithine <=> Orthophosphate + L-Citrulline (R01398, EC 2.1.3.3). Catalysed by ornithine carbamoyltransferase: argF (BSY238_2962).
(2) L-Citrulline + L-Aspartate <=> N-(L-Arginino)succinate. ATP + L-Citrulline + L-Aspartate <=> AMP + Diphosphate + N-(L-Arginino)succinate (R01954, EC 6.3.4.5). Catalysed by argininosuccinate synthase: argG (BSY238_2963).
(3) N-(L-Arginino)succinate <=> L-Arginine + Fumarate. N-(L-Arginino)succinate <=> Fumarate + L-Arginine (R01086, EC 4.3.2.1). Catalysed by argininosuccinate lyase: argH (BSY238_2759).

[CMP-Leg5Ac7Ac biosynthesis, UDP-BacNAc4NAc => CMP-Leg5Ac7Ac (module M01011, complete in this genome)]
(1) UDP-N,N'-diacetylbacillosamine <=> 2,4-Diacetamido-2,4,6-trideoxy-D-mannopyranose. UDP-N,N'-diacetylbacillosamine + H2O <=> UDP + 2,4-Diacetamido-2,4,6-trideoxy-D-mannopyranose (R10187, EC 3.2.1.184). Catalysed by GDP/UDP-N,N'-diacetylbacillosamine 2-epimerase (hydrolysing): neuC (BSY238_2010).
(2) 2,4-Diacetamido-2,4,6-trideoxy-D-mannopyranose <=> N,N'-Diacetyllegionaminate. 2,4-Diacetamido-2,4,6-trideoxy-D-mannopyranose + Phosphoenolpyruvate + H2O <=> N,N'-Diacetyllegionaminate + Orthophosphate (R10304, EC 2.5.1.101). Catalysed by N,N'-diacetyllegionaminate synthase: neuB (BSY238_2009).
(3) N,N'-Diacetyllegionaminate <=> CMP-N,N'-diacetyllegionaminate. CTP + N,N'-Diacetyllegionaminate <=> CMP-N,N'-diacetyllegionaminate + Diphosphate (R10182, EC 2.7.7.82). Catalysed by CMP-N,N'-diacetyllegionaminic acid synthase: BSY238_2006.

[GDP-Man biosynthesis, Fru-6P => GDP-Man (module M01000, complete in this genome)]
(1) D-Fructose 6-phosphate <=> D-Mannose 6-phosphate. D-Mannose 6-phosphate <=> D-Fructose 6-phosphate (R00772, EC 5.3.1.8). Catalysed by mannose-1-phosphate guanylyltransferase / mannose-6-phosphate isomerase: BSY238_1027.
(2) D-Mannose 6-phosphate <=> D-Mannose 1-phosphate (R01818, EC 5.4.2.8). Catalysed by phosphomannomutase / phosphoglucomutase: BSY238_3277.
(3) D-Mannose 1-phosphate <=> GDP-mannose. GTP + D-Mannose 1-phosphate <=> Diphosphate + GDP-mannose (R00885, EC 2.7.7.13). Catalysed by mannose-1-phosphate guanylyltransferase / mannose-6-phosphate isomerase: BSY238_1027.

[Glutathione biosynthesis, glutamate => glutathione (module M00118, complete in this genome)]
(1) L-Glutamate <=> gamma-L-Glutamyl-L-cysteine. ATP + L-Glutamate + L-Cysteine <=> ADP + Orthophosphate + gamma-L-Glutamyl-L-cysteine (R00894, EC 6.3.2.2). Catalysed by glutamate---cysteine ligase: gshA (BSY238_1730); glutamate---cysteine ligase / carboxylate-amine ligase: BSY238_116.
(2) gamma-L-Glutamyl-L-cysteine <=> Glutathione. ATP + gamma-L-Glutamyl-L-cysteine + Glycine <=> ADP + Orthophosphate + Glutathione (R00497, EC 6.3.2.3). Catalysed by glutathione synthase: gshB (BSY238_1729).

[Phosphate acetyltransferase-acetate kinase pathway, acetyl-CoA => acetate (module M00579, complete in this genome)]
(1) Acetyl-CoA <=> Acetyl phosphate. Acetyl-CoA + Orthophosphate <=> CoA + Acetyl phosphate (R00230, EC 2.3.1.8). Catalysed by phosphate acetyltransferase: BSY238_1390.
(2) Acetyl phosphate <=> Acetate. ATP + Acetate <=> ADP + Acetyl phosphate (R00315, EC 2.7.2.1). Catalysed by acetate kinase: ackA (BSY238_1391).

[CAM (Crassulacean acid metabolism), light (module M00169, complete in this genome)]
(1) (S)-Malate <=> Pyruvate + CO2. (S)-Malate + NADP+ <=> Pyruvate + CO2 + NADPH + H+ (R00216, EC 1.1.1.40). Catalysed by malate dehydrogenase (oxaloacetate-decarboxylating)(NADP+): BSY238_848.
(2) Pyruvate <=> Phosphoenolpyruvate. ATP + Pyruvate + Orthophosphate <=> AMP + Phosphoenolpyruvate + Diphosphate (R00206, EC 2.7.9.1). Catalysed by pyruvate, orthophosphate dikinase: BSY238_594.

[UDP-GlcA/GalA biosynthesis, UDP-Glc => UDP-GlcA => UDP-GalA (module M00999, complete in this genome)]
(1) UDP-glucose <=> UDP-glucuronate. UDP-glucose + H2O + 2 NAD+ <=> UDP-glucuronate + 2 NADH + 2 H+ (R00286, EC 1.1.1.22). Catalysed by UDPglucose 6-dehydrogenase: BSY238_213.
(2) UDP-glucuronate <=> UDP-D-galacturonate (R01385, EC 5.1.3.6). Catalysed by UDP-glucuronate 4-epimerase: BSY238_212.

[Dicarboxylate-hydroxybutyrate cycle (module M00374, partly present)]
(1) Acetyl-CoA <=> Pyruvate. Reaction R01196. No gene is listed for this step.
(2) Pyruvate <=> Phosphoenolpyruvate. ATP + Pyruvate + H2O <=> AMP + Phosphoenolpyruvate + Orthophosphate (R00199, EC 2.7.9.2). Catalysed by pyruvate, water dikinase: ppsA (BSY238_395).
(3) Phosphoenolpyruvate <=> Oxaloacetate. Reaction R00345 (BSY238_254, BSY238_2762), as in step 6 of module M00346.
(4) Oxaloacetate <=> (S)-Malate. Reaction R00342 (BSY238_311), as in step 10 of module M00009.
(5) (S)-Malate <=> Fumarate. Reaction R01082 (BSY238_114, fumC), as in step 9 of module M00009.
(6) Fumarate <=> Succinate. Reaction R02164 (sdhA, BSY238_306, sdhC, sdhD), as in step 8 of module M00009.
(7) Succinate <=> Succinyl-CoA. Reaction R00405 (sucD, sucC), as in step 7 of module M00009.
(8) Succinyl-CoA <=> Succinate semialdehyde. Reaction R09280. No gene is listed for this step.
(9) Succinate semialdehyde <=> 4-Hydroxybutanoic acid. Reaction R09281. No gene is listed for this step.
(10) 4-Hydroxybutanoic acid <=> 4-Hydroxybutyryl-CoA. Reaction R09279. No gene is listed for this step.
(11) 4-Hydroxybutyryl-CoA <=> Crotonoyl-CoA. 4-Hydroxybutyryl-CoA <=> Crotonoyl-CoA + H2O (R10782, EC 4.2.1.120). Catalysed by 4-hydroxybutyryl-CoA dehydratase / vinylacetyl-CoA-Delta-isomerase: BSY238_78.
(12) Crotonoyl-CoA <=> (S)-3-Hydroxybutanoyl-CoA. Reaction R03026 (BSY238_2421), as in step 26 of module M00087.
